Cell wall biosynthesis in Salmonella enterica subsp enterica serovar Enteritidis str CDC 2010K 1747
Subsystem of AGORA2 Salmonella enterica subsp enterica serovar Enteritidis str CDC 2010K 1747, a genome-scale metabolic model of Salmonella enterica subsp enterica serovar Enteritidis str CDC 2010K 1747, version 2.01. It holds 35 reactions and 23 genes.

- Ethanolamine → Acetaldehyde + Ammonium in the cytosol. Ethanolamine ammonia-lyase (EC 4.3.1.7), encoded by SEEE1747_RS42865 or SEEE1747_RS42860.
- Acetyl-CoA + D-Glucosamine 1-phosphate → N-Acetyl-D-glucosamine 1-phosphate + Coenzyme A + proton in the cytosol. glucosamine-1-phosphate N-acetyltransferase (EC 2.3.1.157), encoded by 885387.3.3220_5_4.peg.
- ATP + Ammonium + Undecaprenyl-diphospho-N-acetylmuramoyl-(N-acetylglucosamine)-L-alanyl-D-glutamyl-L-lysyl-D-alanyl-D-alanine → ADP + proton + hydrogenphosphate + Undecaprenyl-diphospho-N-acetylmuramoyl-(N-acetylglucosamine)-L-alanyl-D-glutaminyl-L-lysyl-D-alanyl-D-alanine in the cytosol. glutamine synthetase (uaaAgld) (EC 6.3.1.2), encoded by SEEE1747_RS26515.
- Glycerol 3-phosphate + fa6coa,Iso-C16:0 CoA Isohexadecanoyl-CoA ⇌ 1-hexadecanoyl-sn-glycerol 3-phosphate + Coenzyme A in the cytosol. Hexadecanoyl(palmitoyl)-glycerol-3-phosphate O-acyltransferase, encoded by SEEE1747_RS41505 or (SEEE1747_RS38340 and SEEE1747_RS45630).
- D-Glucosamine 1-phosphate ⇌ D-Glucosamine 6-phosphate in the cytosol. phosphoglucosamine mutase (EC 5.4.2.10), encoded by 885387.3.4698_3.peg.
- Glycerol 3-phosphate + Stearoyl-CoA (n-C18:0CoA) → 1-octadecanoyl-sn-glycerol 3-phosphate + Coenzyme A in the cytosol. Stearoyl-glycerol-3-phosphate O-acyltransferase, encoded by SEEE1747_RS41505 or (SEEE1747_RS45630 and SEEE1747_RS38340).
- Glycerol 3-phosphate + Tetradecanoyl-CoA (n-C14:0CoA) ⇌ 1-tetradecanoyl-sn-glycerol 3-phosphate + Coenzyme A in the cytosol. Tetradecanoyl-CoA(myristoyl)-glycerol-3-phosphate O-acyltransferase, encoded by SEEE1747_RS41505 or (SEEE1747_RS38340 and SEEE1747_RS45630).
- dTDP-4-dehydro-6-deoxy-alpha-D-glucose(2-) + L-glutamate → 2-Oxoglutarate + dTDP-4-amino-4,6-dideoxy-D-galactose in the cytosol. dTDP-4-amino-4,6-dideoxy-D-glucose transaminase (EC 2.6.1.59), encoded by SEEE1747_RS26855.
- Acetyl-CoA + dTDP-4-amino-4,6-dideoxy-D-galactose → Coenzyme A + dTDP-4-acetamido-4,6-dideoxy-D-galactose + proton in the cytosol. dTDP-4-amino-4,6-dideoxy-D-glucose acetyltransferase (EC 2.3.1.210), encoded by SEEE1747_RS26860.
- dTDP-4-dehydro-6-deoxy-alpha-D-glucose(2-) → dTDP-4-dehydro-6-deoxy-L-mannose(2-) in the cytosol. DTDP-4-Dehydrorhamnose 3, 5-Epimerase (EC 5.1.3.13), encoded by SEEE1747_RS28605.
- Myristoyllipoteichoic acid (n=24), linked, unsubstituted + 24 UDP-N-acetyl-alpha-D-glucosamine(2-) ⇌ 24 proton + Myristoyllipoteichoic acid (n=24), linked, N-acetyl-D-glucosamine + 24 UDP in the cytosol. myristoyl-lipoteichoic acid synthesis (n=24), linked, N-acetylglucosamine substituted (EC 2.7.8.-), encoded by SEEE1747_RS26890.
- Palmitoyllipoteichoic acid (n=24), linked, unsubstituted + 24 UDP-N-acetyl-alpha-D-glucosamine(2-) ⇌ 24 proton + Palmitoyllipoteichoic acid (n=24), linked, N-acetyl-D-glucosamine + 24 UDP in the cytosol. palmitoyl-lipoteichoic acid synthesis (n=24), linked, N-acetylglucosamine substituted (EC 2.7.8.-), encoded by SEEE1747_RS26890.
- Stearoyllipoteichoic acid (n=24), linked, unsubstituted + 24 UDP-N-acetyl-alpha-D-glucosamine(2-) ⇌ 24 proton + Stearoyllipoteichoic acid (n=24), linked, N-acetyl-D-glucosamine + 24 UDP in the cytosol. stearoyl-lipoteichoic acid synthesis (n=24), linked, N-acetylglucosamine substituted (EC 2.7.8.-), encoded by SEEE1747_RS26890.
- Anteisopentadecanoyllipoteichoic acid (n=24), linked, unsubstituted + 24 UDP-N-acetyl-alpha-D-glucosamine(2-) ⇌ Anteisopentadecanoyllipoteichoic acid (n=24), linked, N-acetyl-D-glucosamine + 24 proton + 24 UDP in the cytosol. anteisopentadecanoyl-lipoteichoic acid synthesis (n=24), linked, N-acetylglucosamine substituted (EC 2.7.8.-), encoded by SEEE1747_RS26890.
- Anteisoheptadecanoyllipoteichoic acid (n=24), linked, unsubstituted + 24 UDP-N-acetyl-alpha-D-glucosamine(2-) ⇌ Anteisoheptadecanoyllipoteichoic acid (n=24), linked, N-acetyl-D-glucosamine + 24 proton + 24 UDP in the cytosol. anteisoheptadecanoyl-lipoteichoic acid synthesis (n=24), linked, N-acetylglucosamine substituted (EC 2.7.8.-), encoded by SEEE1747_RS26890.
- Isotetradecanoyllipoteichoic acid (n=24), linked, unsubstituted + 24 UDP-N-acetyl-alpha-D-glucosamine(2-) ⇌ 24 proton + Isotetradecanoyllipoteichoic acid (n=24), linked, N-acetyl-D-glucosamine + 24 UDP in the cytosol. isotetradecanoyl-lipoteichoic acid synthesis (n=24), linked, N-acetylglucosamine substituted (EC 2.7.8.-), encoded by SEEE1747_RS26890.
- Isopentadecanoyllipoteichoic acid (n=24), linked, unsubstituted + 24 UDP-N-acetyl-alpha-D-glucosamine(2-) ⇌ 24 proton + Isopentadecanoyllipoteichoic acid (n=24), linked, N-acetyl-D-glucosamine + 24 UDP in the cytosol. isopentadecanoyl-lipoteichoic acid synthesis (n=24), linked, N-acetylglucosamine substituted (EC 2.7.8.-), encoded by SEEE1747_RS26890.
- Isohexadecanoyllipoteichoic acid (n=24), linked, unsubstituted + 24 UDP-N-acetyl-alpha-D-glucosamine(2-) ⇌ 24 proton + Isohexadecanoyllipoteichoic acid (n=24), linked, N-acetyl-D-glucosamine + 24 UDP in the cytosol. isohexadecanoyl-lipoteichoic acid synthesis (n=24), linked, N-acetylglucosamine substituted (EC 2.7.8.-), encoded by SEEE1747_RS26890.
- Isoheptadecanoyllipoteichoic acid (n=24), linked, unsubstituted + 24 UDP-N-acetyl-alpha-D-glucosamine(2-) ⇌ 24 proton + Isoheptadecanoyllipoteichoic acid (n=24), linked, N-acetyl-D-glucosamine + 24 UDP in the cytosol. isoheptadecanoyl-lipoteichoic acid synthesis (n=24), linked, N-acetylglucosamine substituted (EC 2.7.8.-), encoded by SEEE1747_RS26890.
- proton + Nicotinamide adenine dinucleotide phosphate - reduced + UDP-N-acetyl-3-O-(1-carboxyvinyl)-D-glucosamine → Nicotinamide adenine dinucleotide phosphate + UDP-N-acetylmuramate in the cytosol. UDP-N-acetylenolpyruvoylglucosamine reductase (EC 1.1.1.158), encoded by SEEE1747_RS46340.
- L-alanine + ATP + UDP-N-acetylmuramate → ADP + proton + hydrogenphosphate + UDP-N-acetylmuramoyl-L-alanine in the cytosol. UDP-N-acetylmuramoyl-L-alanine synthetase (EC 6.3.2.8), encoded by SEEE1747_RS27615.
- ATP + D-Glutamate + UDP-N-acetylmuramoyl-L-alanine → ADP + proton + hydrogenphosphate + UDP-N-acetylmuramoyl-L-alanyl-D-glutamate in the cytosol. UDP-N-acetylmuramoyl-L-alanyl-D-glutamate synthetase (EC 6.3.2.9), encoded by SEEE1747_RS27630.
- meso-2,6-Diaminoheptanedioate + ATP + UDP-N-acetylmuramoyl-L-alanyl-D-glutamate → ADP + proton + hydrogenphosphate + UDP-N-acetylmuramoyl-L-alanyl-D-gamma-glutamyl-meso-2,6-diaminopimelate in the cytosol. UDP-N-acetylmuramoyl-L-alanyl-D-glutamyl-meso-2,6-diaminopimelate synthetase (EC 6.3.2.13), encoded by SEEE1747_RS27645.
- D-Alanyl-D-alanine + ATP + UDP-N-acetylmuramoyl-L-alanyl-D-gamma-glutamyl-meso-2,6-diaminopimelate → ADP + proton + hydrogenphosphate + UDP-N-acetylmuramoyl-L-alanyl-D-glutamyl-meso-2,6-diaminopimeloyl-D-alanyl-D-alanine in the cytosol. UDP-N-acetylmuramoyl-L-alanyl-D-glutamyl-meso-2,6-diaminopimeloyl-D-alanyl-D-alanine synthetase (EC 6.3.2.15), no gene assigned.
- Undecaprenyl phosphate + UDP-N-acetylmuramoyl-L-alanyl-D-glutamyl-meso-2,6-diaminopimeloyl-D-alanyl-D-alanine → Undecaprenyl-diphospho-N-acetylmuramoyl-L-alanyl-D-glutamyl-meso-2,6-diaminopimeloyl-D-alanyl-D-alanine + UMP in the cytosol. phospho-N-acetylmuramoyl-pentapeptide-transferase (meso-2,6-diaminopimelate) (EC 2.7.8.13), encoded by SEEE1747_RS27635.
- UDP-N-acetyl-alpha-D-glucosamine(2-) + Undecaprenyl-diphospho-N-acetylmuramoyl-L-alanyl-D-glutamyl-meso-2,6-diaminopimeloyl-D-alanyl-D-alanine → proton + Undecaprenyl-diphospho-N-acetylmuramoyl-(N-acetylglucosamine)-L-ala-D-glu-meso-2,6-diaminopimeloyl-D-ala-D-ala + UDP in the cytosol. UDP-N-acetylglucosamine-N-acetylmuramyl-(pentapeptide)pyrophosphoryl-undecaprenol N-acetylglucosamine transferase (EC 2.4.1.227), encoded by SEEE1747_RS27620.
- ATP + Ammonium + Undecaprenyl-diphospho-N-acetylmuramoyl-(N-acetylglucosamine)-L-ala-D-glu-meso-2,6-diaminopimeloyl-D-ala-D-ala → ADP + proton + hydrogenphosphate + Undecaprenyl-diphospho-N-acetylmuramoyl-(N-acetylglucosamine)-L-alanyl-D-glutaminyl-meso-2,6-diaminopimeloyl-D-alanyl-D-alanine in the cytosol. glutamine synthetase (uaagmda) (EC 6.3.1.2), encoded by SEEE1747_RS26515.
- Peptidoglycan polymer (n-1 subunits) + proton + Undecaprenyl-diphospho-N-acetylmuramoyl-(N-acetylglucosamine)-L-ala-D-glu-meso-2,6-diaminopimeloyl-D-ala-D-ala → Peptidoglycan polymer (n subunits) + Carbon dioxide + Undecaprenyl diphosphate in the cytosol. Peptidoglycan subunit synthesis, encoded by SEEE1747_RS40275 or SEEE1747_RS27295.
- Water + Undecaprenyl diphosphate → proton + hydrogenphosphate + Undecaprenyl phosphate in the cytosol. undecaprenyl-diphosphatase (EC 3.6.1.27), encoded by SEEE1747_RS45620.
- UDP-N-acetyl-alpha-D-glucosamine(2-) + Undecaprenyl phosphate → UMP + Undecaprenyl diphospho N-acetyl-glucosamine in the cytosol. UDP-N-acetylglucosamine:undecaprenylphosphate N-acetylglucosamine -1-phosphate transferase (EC 2.7.8.33), encoded by SEEE1747_RS26890.
- UDP-N-acetylmuramoyl-L-alanyl-gamma-D-glutamyl-L-lysyl-D-alanyl-D-alanine + Undecaprenyl phosphate → Undecaprenyl-diphospho-N-acetylmuramoyl-L-alanyl-gamma-D-glutamyl-L-lysyl-D-alanyl-D-alanine + UMP in the cytosol. phospho-N-acetylmuramoyl-pentapeptide-transferase (gamma-glutamate) (EC 2.7.8.13), encoded by SEEE1747_RS27635.
- Undecaprenyl-diphospho-N-acetylmuramoyl-L-alanyl-gamma-D-glutamyl-L-lysyl-D-alanyl-D-alanine + UDP-N-acetyl-alpha-D-glucosamine(2-) → proton + Undecaprenyl-diphospho-N-acetylmuramoyl-(N-acetylglucosamine)-L-alanyl-gamma-D-glutamyl-L-lysyl-D-alanyl-D-alanine + UDP in the cytosol. UDP-N-acetylglucosamine-N-acetylmuramyl-(pentapeptide)pyrophosphoryl-undecaprenol N-acetylglucosamine transferase (EC 2.4.1.227), encoded by SEEE1747_RS27620.
- ATP + Ammonium + Undecaprenyl-diphospho-N-acetylmuramoyl-(N-acetylglucosamine)-L-alanyl-gamma-D-glutamyl-L-lysyl-D-alanyl-D-alanine → ADP + proton + hydrogenphosphate + Undecaprenyl-diphospho-N-acetylmuramoyl-(N-acetylglucosamine)-L-alanyl-D-isoglutaminyl-L-lysyl-D-alanyl-D-alanine in the cytosol. glutamine synthetase (uaaGgla) (EC 6.3.1.2), encoded by SEEE1747_RS26515.
- Farnesyl diphosphate + 8 Isopentenyl diphosphate → 8 Diphosphate + Undecaprenyl diphosphate in the cytosol. Undecaprenyl diphosphate synthase (EC 2.5.1.31), encoded by SEEE1747_RS27135.
- 2-Octaprenyl-6-methoxy-1,4-benzoquinone + S-Adenosyl-L-methionine → 2-Octaprenyl-3-methyl-6-methoxy-1,4-benzoquinone + S-Adenosyl-L-homocysteine + proton in the cytosol. URFGTT (EC 2.1.1.-), encoded by 885387.3.536_13.peg.

Genes: SEEE1747_RS26890, SEEE1747_RS42865, SEEE1747_RS42860, 885387.3.3220_5_4.peg, SEEE1747_RS26515, SEEE1747_RS41505, SEEE1747_RS38340, SEEE1747_RS45630, SEEE1747_RS27635, SEEE1747_RS40275, SEEE1747_RS27295, 885387.3.4698_3.peg, SEEE1747_RS26860, SEEE1747_RS26855, SEEE1747_RS28605, SEEE1747_RS27645, SEEE1747_RS27620, SEEE1747_RS27630, SEEE1747_RS27615, SEEE1747_RS46340, SEEE1747_RS45620, SEEE1747_RS27135, 885387.3.536_13.peg